BiGGr 562_58145: Lipopolysaccharide Biosynthesis / Recycling
Organism: Escherichia coli (genome 562.58145)
72 reactions and 46 genes.
The model file names no subsystems; reactions are grouped by the subsystem or pathway that their identifiers have in BiGG, VMH, KEGG or MetaCyc, so a group may be only a fragment of its pathway.

- sedoheptulose 7-phosphate(2-) -> D-glycero-D-manno-heptose 7-phosphate(2-) in the cytosol. sedoheptulose 7-phosphate isomerase (EC 5.3.1.28), encoded by AMKPPNLM_03697.
- ATP(4-) + D-glycero-D-manno-heptose 7-phosphate(2-) -> ADP(3-) + D-glycero-beta-D-manno-heptose 1,7-bisphosphate(4-) + hydron in the cytosol. D-glycero-D-manno-heptose 7-phosphate kinase, encoded by AMKPPNLM_00703.
- D-glycero-beta-D-manno-heptose 1,7-bisphosphate(4-) + H2O -> D-glycero-beta-D-manno-heptose 1-phosphate(2-) + phosphate in the cytosol. D-glycero-D-manno-heptose 1,7-bisphosphate phosphatase, encoded by AMKPPNLM_03739. Rhea 28518.
- ATP(4-) + D-glycero-beta-D-manno-heptose 1-phosphate(2-) + hydron -> ADP-D-glycero-beta-D-manno-heptose(2-) + diphosphate(3-) in the cytosol. D-glycero-D-manno-hepose 1-phosphate adenyltransferase (EC 2.7.7.70), encoded by AMKPPNLM_00703. Rhea 27465.
- ADP-D-glycero-beta-D-manno-heptose(2-) -> ADP-L-glycero-beta-D-manno-heptose(2-) in the cytosol. ADP-D-glycero-D-manno-heptose epimerase (EC 5.1.3.20), encoded by AMKPPNLM_00103. Rhea 17577.
- ADP-L-glycero-beta-D-manno-heptose(2-) + (Kdo)2-lipid A(6-) (E. coli) -> ADP(3-) + hydron + heptosyl-(KDO)2-lipid A(6-) in the cytosol. heptosyltransferase I (LPS core synthesis) (EC 2.4), encoded by AMKPPNLM_00101. Rhea 28402.
- ADP-L-glycero-beta-D-manno-heptose(2-) + heptosyl-(KDO)2-lipid A(6-) -> Heptosyl-heptosyl-kdo2-lipidA + ADP(3-) + hydron in the cytosol. Heptosyltransferase II (LPS core synthesis), encoded by AMKPPNLM_00102.
- Heptosyl-heptosyl-kdo2-lipidA + ATP(4-) -> Phospho-heptosyl-heptosyl-kdo2-lipidA + ADP(3-) + hydron in the cytosol. LPS heptose kinase I (LPS core synthesis), encoded by AMKPPNLM_00094.
- Phospho-heptosyl-heptosyl-kdo2-lipidA + ADP-L-glycero-beta-D-manno-heptose(2-) -> Heptosyl-phospho-heptosyl-heptosyl-kdo2-lipidA + ADP(3-) + hydron in the cytosol. Heptosyltransferase III (LPS core synthesis), encoded by AMKPPNLM_00092.
- Heptosyl-phospho-heptosyl-heptosyl-kdo2-lipidA + ATP(4-) -> Phospho-heptosyl-phospho-heptosyl-heptosyl-kdo2-lipidA + ADP(3-) + hydron in the cytosol. LPS heptose kinase II (LPS core synthesis), encoded by GAP.
- Phospho-heptosyl-phospho-heptosyl-heptosyl-kdo2-lipidA + CMP-3-deoxy-beta-D-manno-octulosonate(2-) -> Kdo-phospho-heptosyl-phospho-heptosyl-heptosyl-kdo2-lipidA + cytidine 5'-monophosphate(2-) + hydron in the cytosol. 3-deoxy-D-manno-octulosonic acid transferase III (LPS core biosynthesis), encoded by GAP.
- Kdo-phospho-heptosyl-phospho-heptosyl-heptosyl-kdo2-lipidA + dTDP-6-deoxy-beta-L-mannose(2-) -> Inner core oligosaccharide lipid A (E coli) + dTDP(3-) + hydron in the cytosol. Rhamnosyltransferase I (LPS core biosynthesis), encoded by GAP.
- Inner core oligosaccharide lipid A (E coli) + UDP-alpha-D-glucose(2-) -> Glucosyl-inner core oligosaccharide lipid A + hydron + UDP(3-) in the cytosol. Glucosyltransferase I (LPS core synthesis), encoded by AMKPPNLM_00093.
- Glucosyl-inner core oligosaccharide lipid A + UDP-alpha-D-glucose(2-) -> Galactosyl-glucosyl-inner core oligosaccharide lipid A + hydron + UDP(3-) in the cytosol. Galactosyltransferase I (LPS core synthesis), encoded by GAP.
- Galactosyl-glucosyl-inner core oligosaccharide lipid A + UDP-alpha-D-glucose(2-) -> Glucosyl-galactosyl-glucosyl-inner core oligosaccharide lipid A + hydron + UDP(3-) in the cytosol. Glucosyltransferase II (LPS core synthesis), encoded by GAP.
- Glucosyl-galactosyl-glucosyl-inner core oligosaccharide lipid A + UDP-alpha-D-glucose(2-) -> Glucosyl-glucosyl-galactosyl-glucosyl-inner core oligosaccharide lipid A + hydron + UDP(3-) in the cytosol. Glucosyltransferase III (LPS core synthesis), encoded by GAP.
- Glucosyl-glucosyl-galactosyl-glucosyl-inner core oligosaccharide lipid A + ADP-L-glycero-beta-D-manno-heptose(2-) -> Core oligosaccharide lipid A + ADP(3-) + hydron in the cytosol. Heptosyltransferase IV (LPS core synthesis), encoded by GAP.
- Core oligosaccharide lipid A [cytosol] + ATP(4-) [cytosol] + H2O [cytosol] -> Core oligosaccharide lipid A [periplasm] + ADP(3-) [cytosol] + hydron [cytosol] + phosphate [cytosol]. Core oligosaccharide lipid A transport via ABC system (periplasm), encoded by AMKPPNLM_03010.
- Core oligosaccharide lipid A + Undecaprenyl phosphate-4-amino-4-deoxy-L-arabinose -> 4-Amino-4-deoxy-L-arabinose modified core oligosaccharide lipid A + ditrans,polycis-undecaprenyl phosphate(2-) in the periplasm. 4-amino-4-deoxy-L-arabinotransferase (LPS lipid A modification, periplasmic face of membrane)), encoded by AMKPPNLM_01574.
- 4-Amino-4-deoxy-L-arabinose modified core oligosaccharide lipid A [periplasm] + ATP(4-) [cytosol] + H2O [cytosol] -> 4-Amino-4-deoxy-L-arabinose modified core oligosaccharide lipid A [extracellular space] + ADP(3-) [cytosol] + hydron [cytosol] + phosphate [cytosol]. Arabinose modified core oligosaccharide lipid A transport via ABC system (periplasm to extracellular), encoded by AMKPPNLM_04106 and AMKPPNLM_04107 and AMKPPNLM_00555 and AMKPPNLM_00553 and AMKPPNLM_00554 and AMKPPNLM_03882 and AMKPPNLM_03346.
- ditrans,polycis-undecaprenyl phosphate(2-) [periplasm] -> ditrans,polycis-undecaprenyl phosphate(2-) [cytosol]. undecaprenyl phosphate transport (cytoplasm to periplasm), no gene assigned.
- ditrans,polycis-undecaprenyl phosphate(2-) + UDP-4-deoxy-4-formamido-beta-L-arabinopyranose(2-) -> Undecaprenyl phosphate-4-amino-4-formyl-L-arabinose + UDP(3-) in the cytosol. Undecaprenyl phosphate-L-Ara4FN transferase, encoded by AMKPPNLM_01577.
- Undecaprenyl phosphate-4-amino-4-formyl-L-arabinose + H2O -> Undecaprenyl phosphate-4-amino-4-deoxy-L-arabinose + formate in the cytosol. Undecaprenyl phosphate-L-Ara4FN formylase, encoded by AMKPPNLM_01575.
- Undecaprenyl phosphate-4-amino-4-deoxy-L-arabinose [cytosol] -> Undecaprenyl phosphate-4-amino-4-deoxy-L-arabinose [periplasm]. Transport (cytoplasm to periplasm), encoded by AMKPPNLM_01572 and AMKPPNLM_01573.
- Core oligosaccharide lipid A + ditrans,polycis-undecaprenyl diphosphate(3-) -> Core oligosaccharide lipid A diphosphate + ditrans,polycis-undecaprenyl phosphate(2-) in the periplasm. Lipid A core kinase (periplasm), encoded by AMKPPNLM_01658.
- Core oligosaccharide lipid A diphosphate [periplasm] + ATP(4-) [cytosol] + H2O [cytosol] -> Core oligosaccharide lipid A diphosphate [extracellular space] + ADP(3-) [cytosol] + hydron [cytosol] + phosphate [cytosol]. Core oligosaccharide lipid A diphosphate transport via ABC system (periplasm to extracellular), encoded by AMKPPNLM_04106 and AMKPPNLM_04107 and AMKPPNLM_00555 and AMKPPNLM_00553 and AMKPPNLM_00554 and AMKPPNLM_03882 and AMKPPNLM_03346.
- Core oligosaccharide lipid A [periplasm] + ATP(4-) [cytosol] + H2O [cytosol] -> Core oligosaccharide lipid A [extracellular space] + ADP(3-) [cytosol] + hydron [cytosol] + phosphate [cytosol]. Core oligosaccharide lipid A transport via ABC system (periplasm to extracellular), encoded by AMKPPNLM_03346 and AMKPPNLM_00554 and AMKPPNLM_04106 and AMKPPNLM_00553 and AMKPPNLM_00555 and AMKPPNLM_03882 and AMKPPNLM_04107.
- Core oligosaccharide lipid A + hydron + hexadecanoate -> Hepta-acylated core oligosaccharide lipid A (E. coli) + H2O in the extracellular space. Core oligosaccharide lipid A:hexadecanoate transferase (n-C16:0) (extracellular membrane), encoded by AMKPPNLM_03364.
- Core oligosaccharide lipid A + (O16 antigen)x4 undecaprenyl diphosphate -> (O16 antigen)x4 core oligosaccharide lipid A + hydron + ditrans,polycis-undecaprenyl diphosphate(3-) in the periplasm. O16 anitgen (x4) ligase (periplasm), encoded by GAP.
- (O16 antigen)x4 core oligosaccharide lipid A [periplasm] + ATP(4-) [cytosol] + H2O [cytosol] -> (O16 antigen)x4 core oligosaccharide lipid A [extracellular space] + ADP(3-) [cytosol] + hydron [cytosol] + phosphate [cytosol]. O16 antigen (x4) core oligosaccharide lipid A transport via ABC system (periplasm to extracellular), encoded by AMKPPNLM_04106 and AMKPPNLM_04107 and AMKPPNLM_00555 and AMKPPNLM_00553 and AMKPPNLM_00554 and AMKPPNLM_03882 and AMKPPNLM_03346.
- Core oligosaccharide lipid A + (enterobacterial common antigen)x4 undecaprenyl-diphosphate -> (enterobacterial common antigen)x4 core oligosaccharide lipid A + hydron + ditrans,polycis-undecaprenyl diphosphate(3-) in the periplasm. Enterobacterial common antigen (x4) O-antigen ligase (periplasm), encoded by GAP.
- (enterobacterial common antigen)x4 core oligosaccharide lipid A [periplasm] + ATP(4-) [cytosol] + H2O [cytosol] -> (enterobacterial common antigen)x4 core oligosaccharide lipid A [extracellular space] + ADP(3-) [cytosol] + hydron [cytosol] + phosphate [cytosol]. Enterobacterial common antigen (x4) core oligosaccharide lipid A transport via ABC system (periplasm to extracellular), encoded by AMKPPNLM_04106 and AMKPPNLM_04107 and AMKPPNLM_00555 and AMKPPNLM_00553 and AMKPPNLM_00554 and AMKPPNLM_03882 and AMKPPNLM_03346.
- aldehydo-D-arabinose 5-phosphate(2-) + H2O + phosphonatoenolpyruvate -> 3-deoxy-alpha-D-manno-2-octulosonate-8-phosphate(3-) + phosphate in the cytosol. 3-deoxy -D-manno-octulosonic -acid 8-phosphate synthase (EC 2.5.1.55), encoded by AMKPPNLM_02684. Rhea 14053.
- H2O + 3-deoxy-alpha-D-manno-2-octulosonate-8-phosphate(3-) -> 3-deoxy-alpha-D-manno-oct-2-ulosonate + phosphate in the cytosol. 3-deoxy-manno-octulosonate-8-phosphatase (EC 3.1.3.45), encoded by AMKPPNLM_00556. Rhea 11500.
- CTP(4-) + 3-deoxy-alpha-D-manno-oct-2-ulosonate -> CMP-3-deoxy-beta-D-manno-octulosonate(2-) + diphosphate(3-) in the cytosol. 3-deoxy-manno-octulosonate cytidylyltransferase (EC 2.7.7.38), encoded by AMKPPNLM_00807. Rhea 23448.
- CMP-3-deoxy-beta-D-manno-octulosonate(2-) + lipid IVA(4-) -> cytidine 5'-monophosphate(2-) + hydron + (KDO)-lipid IVA(5-) in the cytosol. 3-deoxy-D-manno-octulosonic acid transferase (EC 2.4.99.12), encoded by AMKPPNLM_00091. Rhea 28066.
- CMP-3-deoxy-beta-D-manno-octulosonate(2-) + (KDO)-lipid IVA(5-) -> cytidine 5'-monophosphate(2-) + hydron + (KDO)2-lipid IVA(6-) in the cytosol. 3-deoxy-D-manno-octulosonic acid transferase (EC 2.4.99.13), encoded by AMKPPNLM_00091. Rhea 28062.
- Dodecanoyl-ACP (n-C12:0ACP) + (KDO)2-lipid IVA(6-) -> Acyl carrier protein + KDO(2)-lipid IV(A) with laurate in the cytosol. Endotoxin Synthesis (lauroyl transferase), encoded by AMKPPNLM_02881.
- (R)-3-Hydroxytetradecanoyl-[acyl-carrier protein] + UDP-N-acetyl-alpha-D-glucosamine(2-) <-> Acyl carrier protein + UDP-3-O-[(3R)-3-hydroxytetradecanoyl]-N-acetylglucosamine(2-) in the cytosol. UDP-N-acetylglucosamine acyltransferase, encoded by AMKPPNLM_02840 and AMKPPNLM_03759.
- H2O + UDP-3-O-[(3R)-3-hydroxytetradecanoyl]-N-acetylglucosamine(2-) -> acetate + UDP-3-O-[(3R)-3-hydroxytetradecanoyl]-alpha-D-glucosamine(1-) in the cytosol. UDP-3-O-acetylglucosamine deacetylase (EC 3.5.1.108), encoded by AMKPPNLM_03843. Rhea 25209.
- (R)-3-Hydroxytetradecanoyl-[acyl-carrier protein] + UDP-3-O-[(3R)-3-hydroxytetradecanoyl]-alpha-D-glucosamine(1-) -> Acyl carrier protein + UDP-2,3-bis(3-hydroxytetradecanoyl)glucosamine + hydron in the cytosol. UDP-3-O-(3-hydroxymyristoyl)glucosamine acyltransferase, encoded by AMKPPNLM_03761.
- UDP-2,3-bis(3-hydroxytetradecanoyl)glucosamine + H2O -> 2 hydron + lipid X(2-) + uridine 5'-monophosphate(2-) in the cytosol. UDP-sugar hydrolase, encoded by AMKPPNLM_03441.
- UDP-2,3-bis(3-hydroxytetradecanoyl)glucosamine + lipid X(2-) -> hydron + 2,3,2',3'-tetrakis(3-hydroxytetradecanoyl)-alpha-D-glucosaminyl-1,6-beta-D-glucosamine 1-phosphate(2-) + UDP(3-) in the cytosol. Lipid A disaccaride synthase, encoded by AMKPPNLM_03758.
- ATP(4-) + 2,3,2',3'-tetrakis(3-hydroxytetradecanoyl)-alpha-D-glucosaminyl-1,6-beta-D-glucosamine 1-phosphate(2-) -> ADP(3-) + hydron + lipid IVA(4-) in the cytosol. Tetraacyldisaccharide 4'kinase (EC 2.7.1.130), encoded by AMKPPNLM_03009. Rhea 20700.
- KDO(2)-lipid IV(A) with laurate + Myristoyl-ACP (n-C14:0ACP) -> Acyl carrier protein + (Kdo)2-lipid A(6-) (E. coli) in the cytosol. Endotoxin Synthesis (myristoyl transferase), encoded by AMKPPNLM_01999.
- ATP(4-) [cytosol] + H2O [cytosol] + (Kdo)2-lipid A(6-) (E. coli) [cytosol] -> ADP(3-) [cytosol] + hydron [cytosol] + (Kdo)2-lipid A(6-) (E. coli) [periplasm] + phosphate [cytosol]. lipid A transport via ABC system (periplasm), encoded by AMKPPNLM_03010.
- Phosphatidylethanolamine (dihexadec-9enoyl, n-C16:1) + (Kdo)2-lipid A(6-) (E. coli) -> 1,2-di-palmitoleoyl-2-sn-glycerol + Phosphoethanolamine KDO(2)-lipid (A) in the periplasm. Phosphoethanolamine transferase (c-C16:1), encoded by AMKPPNLM_00191.
- Phosphoethanolamine KDO(2)-lipid (A) [periplasm] + ATP(4-) [cytosol] + H2O [cytosol] -> Phosphoethanolamine KDO(2)-lipid (A) [extracellular space] + ADP(3-) [cytosol] + hydron [cytosol] + phosphate [cytosol]. Phosphoethanolamine lipid A transport via ABC system (periplasm to extracellular), encoded by AMKPPNLM_04106 and AMKPPNLM_04107 and AMKPPNLM_00555 and AMKPPNLM_00553 and AMKPPNLM_00554 and AMKPPNLM_03882 and AMKPPNLM_03346.
- ATP(4-) [cytosol] + H2O [cytosol] + (Kdo)2-lipid A(6-) (E. coli) [periplasm] -> ADP(3-) [cytosol] + hydron [cytosol] + (Kdo)2-lipid A(6-) (E. coli) [extracellular space] + phosphate [cytosol]. lipid A transport via ABC system (periplasm to extracellular), encoded by AMKPPNLM_04106 and AMKPPNLM_04107 and AMKPPNLM_00555 and AMKPPNLM_00553 and AMKPPNLM_00554 and AMKPPNLM_03882 and AMKPPNLM_03346.
- hydron + hexadecanoate + (Kdo)2-lipid A(6-) (E. coli) -> Hepta-acylated KDO(2)-lipid (A) + H2O in the extracellular space. Lipid A:hexadecanoate transferase (n-C16:0) (extracellular membrane), encoded by AMKPPNLM_03364.
- Phosphatidylethanolamine (dioctadec-11-enoyl, n-C18:1) + (Kdo)2-lipid A(6-) (E. coli) -> 1,2-di-[(11Z)-octadecenoyl]glycerol + Phosphoethanolamine KDO(2)-lipid (A) in the periplasm. Phosphoethanolamine transferase (c-C16:1), encoded by AMKPPNLM_00191.
- Cis-hexadec-9-enoyl-[acyl-carrier protein] (n-C16:1) + (KDO)2-lipid IVA(6-) -> Acyl carrier protein + KDO(2)-lipid IV(A) with palmitoleoyl in the cytosol. Endotoxin Synthesis (palmitoleoyl ACP), encoded by AMKPPNLM_01468.
- KDO(2)-lipid IV(A) with palmitoleoyl + Myristoyl-ACP (n-C14:0ACP) -> Acyl carrier protein + Cold adapted KDO(2)-lipid (A) in the cytosol. Endotoxin Synthesis (myristoyl transferase), encoded by AMKPPNLM_01999.
- Cold adapted KDO(2)-lipid (A) [cytosol] + ATP(4-) [cytosol] + H2O [cytosol] -> Cold adapted KDO(2)-lipid (A) [periplasm] + ADP(3-) [cytosol] + hydron [cytosol] + phosphate [cytosol]. Lipid (cold) A transport via ABC system (periplasm), encoded by AMKPPNLM_03010.
- Cold adapted KDO(2)-lipid (A) [periplasm] + ATP(4-) [cytosol] + H2O [cytosol] -> Cold adapted KDO(2)-lipid (A) [extracellular space] + ADP(3-) [cytosol] + hydron [cytosol] + phosphate [cytosol]. Cold lipid A transport via ABC system (periplasm to extracellular), encoded by AMKPPNLM_04106 and AMKPPNLM_04107 and AMKPPNLM_00555 and AMKPPNLM_00553 and AMKPPNLM_00554 and AMKPPNLM_03882 and AMKPPNLM_03346.
- alpha-D-FucNAc4-(1->4)-beta-D-ManNAcA-(1->4)-D-GlcNAc-undecaprenyl diphosphate(3-) [cytosol] -> alpha-D-FucNAc4-(1->4)-beta-D-ManNAcA-(1->4)-D-GlcNAc-undecaprenyl diphosphate(3-) [periplasm]. enterobacterial common antigen transferase (flippase, cytoplasm to periplasm), encoded by AMKPPNLM_04752.
- 2 alpha-D-FucNAc4-(1->4)-beta-D-ManNAcA-(1->4)-D-GlcNAc-undecaprenyl diphosphate(3-) -> (enterobacterial common antigen)x2 undecaprenyl-diphosphate + hydron + ditrans,polycis-undecaprenyl diphosphate(3-) in the periplasm. Enterobacterial common antigen polymerase (periplasm), encoded by AMKPPNLM_04759 and AMKPPNLM_04750.
- (enterobacterial common antigen)x2 undecaprenyl-diphosphate + alpha-D-FucNAc4-(1->4)-beta-D-ManNAcA-(1->4)-D-GlcNAc-undecaprenyl diphosphate(3-) -> (enterobacterial common antigen)x3 undecaprenyl-diphosphate + hydron + ditrans,polycis-undecaprenyl diphosphate(3-) in the periplasm. Enterobacterial common antigen polymerase (periplasm), encoded by AMKPPNLM_04759 and AMKPPNLM_04750.
- (enterobacterial common antigen)x3 undecaprenyl-diphosphate + alpha-D-FucNAc4-(1->4)-beta-D-ManNAcA-(1->4)-D-GlcNAc-undecaprenyl diphosphate(3-) -> (enterobacterial common antigen)x4 undecaprenyl-diphosphate + hydron + ditrans,polycis-undecaprenyl diphosphate(3-) in the periplasm. Enterobacterial common antigen polymerase (periplasm), encoded by AMKPPNLM_04759 and AMKPPNLM_04750.
- NAD(1-) + UDP-alpha-D-glucuronate(3-) -> CO2 + NADH(2-) + UDP-beta-L-threo-pentopyranos-4-ulose(2-) in the cytosol. UDP-glucuronate C-4'' decarboxylase (EC 1.1.1.305), encoded by AMKPPNLM_01576. Rhea 24702.
- L-glutamate(1-) + UDP-beta-L-threo-pentopyranos-4-ulose(2-) <-> 2-oxoglutarate(2-) + UDP-4-amino-4-deoxy-beta-L-arabinopyranose(1-) in the cytosol. UDP-4''-ketopentose:UDP-4-amino-4-deoxy-L-arabinose aminotransferase (EC 2.6.1.87), encoded by AMKPPNLM_01578. Rhea 24710.
- (6R)-10-formyltetrahydrofolate(2-) + UDP-4-amino-4-deoxy-beta-L-arabinopyranose(1-) -> hydron + (6S)-5,6,7,8-tetrahydrofolate(2-) + UDP-4-deoxy-4-formamido-beta-L-arabinopyranose(2-) in the cytosol. UDP-L-Ara4N formyltransferase (EC 2.1.2.13), encoded by AMKPPNLM_01576. Rhea 24706.
- ATP(4-) [cytosol] + H2O [cytosol] + (KDO)2-lipid IVA(6-) [periplasm] -> ADP(3-) [cytosol] + hydron [cytosol] + (KDO)2-lipid IVA(6-) [extracellular space] + phosphate [cytosol]. KDO(2)-lipid IV A transport via ABC system (periplasm to extracellular), encoded by AMKPPNLM_04106 and AMKPPNLM_04107 and AMKPPNLM_00555 and AMKPPNLM_00553 and AMKPPNLM_00554 and AMKPPNLM_03882 and AMKPPNLM_03346.
- 3-hydroxybenzoyl-CoA(4-) + H2O -> 3-hydroxybenzoic acid + coenzyme A(4-) in the cytosol. 3-hydroxybenzoyl-CoA thioesterase, encoded by AMKPPNLM_03388.
- Rhamanosyl-N-acetylglucosamyl-undecaprenyl diphosphate + acetyl-CoA(4-) -> O-acetyl-rhamanosyl-N-acetylglucosamyl-undecaprenyl diphosphate + coenzyme A(4-) in the cytosol. Rhamanosyl-N-acetylglucosamyl-undecaprenyl diphosphate O-acetyltransferase (LPS O16 antigen biosynthesis), encoded by GAP.
- O-acetyl-rhamanosyl-N-acetylglucosamyl-undecaprenyl diphosphate + UDP-alpha-D-glucose(2-) -> Glucosyl-O-acetyl-rhamanosyl-N-acetylglucosamyl-undecaprenyl diphosphate + hydron + UDP(3-) in the cytosol. Glucosyltransferase I (LPS O16 antigen biosynthesis), encoded by GAP.
- Glucosyl-O-acetyl-rhamanosyl-N-acetylglucosamyl-undecaprenyl diphosphate + UDP-alpha-D-galactofuranose(2-) -> Galactofuranosyl-glucosyl-O-acetyl-rhamanosyl-N-acetylglucosamyl-undecaprenyl diphosphate + hydron + UDP(3-) in the cytosol. Galactofuranosyltransferase (LPS O16 antigen biosynthesis), encoded by GAP.
- Galactofuranosyl-glucosyl-O-acetyl-rhamanosyl-N-acetylglucosamyl-undecaprenyl diphosphate + UDP-alpha-D-glucose(2-) -> O16 antigen undecaprenyl diphosphate + hydron + UDP(3-) in the cytosol. Glucosyltransferase II (LPS O16 antigen biosynthesis), no gene assigned.
- O16 antigen undecaprenyl diphosphate [cytosol] -> O16 antigen undecaprenyl diphosphate [periplasm]. O16 antigen (flippase, cytoplasm to periplasm), encoded by GAP.
- (O16 antigen)x2 undecaprenyl diphosphate + O16 antigen undecaprenyl diphosphate -> (O16 antigen)x3 undecaprenyl diphosphate + hydron + ditrans,polycis-undecaprenyl diphosphate(3-) in the periplasm. O16 antigen polymerase (periplasm), encoded by GAP.
- (O16 antigen)x3 undecaprenyl diphosphate + O16 antigen undecaprenyl diphosphate -> (O16 antigen)x4 undecaprenyl diphosphate + hydron + ditrans,polycis-undecaprenyl diphosphate(3-) in the periplasm. O16 antigen polymerase (periplasm), encoded by GAP.
- 2 O16 antigen undecaprenyl diphosphate -> (O16 antigen)x2 undecaprenyl diphosphate + hydron + ditrans,polycis-undecaprenyl diphosphate(3-) in the periplasm. O16 antigen polymerase (periplasm), encoded by GAP.

Genes: AMKPPNLM_00091, AMKPPNLM_03441, AMKPPNLM_03758, AMKPPNLM_03009, AMKPPNLM_00807, AMKPPNLM_02881, AMKPPNLM_01999, AMKPPNLM_01468, AMKPPNLM_03739, AMKPPNLM_03697, AMKPPNLM_00103, AMKPPNLM_00703, AMKPPNLM_02684, AMKPPNLM_00556, AMKPPNLM_03761, AMKPPNLM_03843, AMKPPNLM_02840, AMKPPNLM_03759, AMKPPNLM_03364, AMKPPNLM_00093, AMKPPNLM_03010, AMKPPNLM_04759, AMKPPNLM_04750, AMKPPNLM_01574, AMKPPNLM_04752, AMKPPNLM_01576, AMKPPNLM_01578, AMKPPNLM_01577, AMKPPNLM_01575, AMKPPNLM_01572, AMKPPNLM_01573, AMKPPNLM_00101, AMKPPNLM_00102, AMKPPNLM_00094, AMKPPNLM_00191, AMKPPNLM_04106, AMKPPNLM_04107, AMKPPNLM_00555, AMKPPNLM_00553, AMKPPNLM_00554, AMKPPNLM_03882, AMKPPNLM_03346, AMKPPNLM_01658, AMKPPNLM_03388, GAP, AMKPPNLM_00092